One subsystem of AGORA2 Enterococcus faecalis A 2 1, a genome-scale metabolic model of Enterococcus faecalis A 2 1, version 2.01: 12 reactions and 18 genes.

1. S-adenosylhomocysteine nucleosidase reversible, EC 3.2.2.9
   S-Adenosyl-L-homocysteine + Water <=> Adenine + S-Ribosyl-L-homocysteine  (cytosol)
   Genes: WUC_RS15740 and WUC_RS15740

2. S-ribosylhomocysteine cleavage enzyme, EC 4.4.1.21
   S-Ribosyl-L-homocysteine => 4,5-dihydroxy-2,3-pentanedione + L-homocysteine  (cytosol)
   Genes: WUC_RS09285

3. Cystathionine Beta-Synthase, EC 4.2.1.22
   L-homocysteine + L-serine => L-cystathionine + Water  (cytosol)
   Genes: 1169245.3.1450_5.peg or 1169245.3.291_8.peg

4. Cystathionine G-Lyase, EC 4.4.1.1
   L-cystathionine + Water => 2-Oxobutanoate + L-cysteine + Ammonium  (cytosol)
   Genes: WUC_RS05140

5. Cysteine Desulfhydrase, EC 4.4.1.1
   L-cysteine + Water => Hydrogen sulfide + Ammonium + Pyruvate  (cytosol)
   Genes: WUC_RS05140 or (WUC_RS16460 or WUC_RS18155)

6. cysteine synthase, EC 2.5.1.47
   O-Acetyl-L-serine + Hydrogen sulfide => Acetate + L-cysteine + proton  (cytosol)
   Genes: 1169245.3.1450_5.peg or 1169245.3.291_8.peg

7. cysteine synthase (Thiosulfate), EC 2.5.1.47
   O-Acetyl-L-serine + Reduced thioredoxin + thiosulfate(2-) <=> Acetate + L-cysteine + proton + Sulfite + Oxidized thioredoxin  (cytosol)
   Genes: WUC_RS10950

8. L-methionine-S-oxide reductase, reversible, EC 1.8.4.13, 1.8.4.14
   L-Methionine Sulfoxide + Reduced thioredoxin <=> Water + L-methionine + Oxidized thioredoxin  (cytosol)
   Genes: WUC_RS11435

9. Methionine Adenosyltransferase, EC 2.5.1.6
   ATP + Water + L-methionine => S-Adenosyl-L-methionine + hydrogenphosphate + Diphosphate  (cytosol)
   Genes: WUC_RS07030

10. cystathionine b-lyase, EC 4.4.1.8
   L-cystathionine + Water => L-homocysteine + Ammonium + Pyruvate  (cytosol)
   Genes: 1169245.3.2547_18.peg or 1169245.3.2887_18.peg

11. Serine acetyltransferase (EC 2.3.1.30)
   Acetyl-CoA + L-serine => O-Acetyl-L-serine + Coenzyme A  (cytosol)
   Genes: 1169245.3.104_1.peg or 1169245.3.1072_3.peg

12. L-Serine Ammonia-Lyase Ec:4.3.1.17
   L-serine => Ammonium + Pyruvate  (cytosol)
   Genes: (WUC_RS04300 or WUC_RS15860) and (WUC_RS04295 or WUC_RS15855)

Subsystem: Methionine and cysteine metabolism